Organism: Escherichia coli HS
Category: Metabolite Pathway / Metabolic
Propagated by homology from SMP0002044

## Description
The degradation of N-acetylneuraminate begins with its incorporation into the cytosol through a hydrogen symporter. Once inside the cytosol it is degraded by a N-acetylneuraminate lyase resulting in a release of a pyruvic acid and N-acetymannosamine. The latter compound is phosphorylated by an ATP driven N-Acetylmannosamine kinase resulting in the release of an ADP, a hydrogen ion and a N-Acetyl-D-mannosamine 6-phosphate. This phosphorylated compound is then metabolized by a putative N-acetylmannosamine-6-phosphate 2-epimerase resulting in the release of a N-Acetyl-D-glucosamine 6-phosphate. This compound is then deacetylated through a N-acetylglucosamine-6-phosphate deacetylase resulting in the release of an Acetic acid and a glucosamine 6-phosphate This compound can then be deaminated through a glucosamine-6-phosphate deaminase resulting in the release of an ammonium and a beta-D-fructofuranose 6-phosphate which can then be incorporated into the glycolysis pathway.

## References
PMID 1646603, PMID 8081752, PMID 9047371, PMID 9278503, PMID 16738553, PMID 9864311, PMID 9143339, PMID 16630633, PMID 2668691, PMID 3284790, PMID 8240271, PMID 2190615, PMID 19376874

Pathway: N-Acetylneuraminate, N-Acetylmannosamine, and N-Acetylglucosamine Degradation (SMP0485687)